One subsystem of ecModel_batch (SysBioChalmers/EnzymeConstrained_humanModels), a genome-scale metabolic model of Homo sapiens: 444 reactions and 3 genes (part 2 of 2).

239. (reversible) (No2)
   0.0057438 prot_Q8TCG5 [extracellular] + pmet_HMR_2746_REV [cytosol] => CoA [cytosol] + gamma-linolenoylcarnitine [cytosol]
   Genes: CPT1C

240. (reversible) (No3)
   0.0057438 prot_Q92523 [extracellular] + pmet_HMR_2746_REV [cytosol] => CoA [cytosol] + gamma-linolenoylcarnitine [cytosol]
   Genes: CPT1B

241. (No2)
   0.0057438 prot_Q8TCG5 [extracellular] + pmet_HMR_2742 [cytosol] => L-carnitine [cytosol] + linoleoyl-CoA [cytosol]
   Genes: CPT1C

242. (No3)
   0.0057438 prot_Q92523 [extracellular] + pmet_HMR_2742 [cytosol] => L-carnitine [cytosol] + linoleoyl-CoA [cytosol]
   Genes: CPT1B

243. (reversible) (No2)
   0.0057438 prot_Q8TCG5 [extracellular] + pmet_HMR_2742_REV [cytosol] => CoA [cytosol] + linoleic-carnitine [cytosol]
   Genes: CPT1C

244. (reversible) (No3)
   0.0057438 prot_Q92523 [extracellular] + pmet_HMR_2742_REV [cytosol] => CoA [cytosol] + linoleic-carnitine [cytosol]
   Genes: CPT1B

245. (No2)
   0.0057438 prot_Q8TCG5 [extracellular] + pmet_HMR_2711 [cytosol] => L-carnitine [cytosol] + linolenoyl-CoA [cytosol]
   Genes: CPT1C

246. (No3)
   0.0057438 prot_Q92523 [extracellular] + pmet_HMR_2711 [cytosol] => L-carnitine [cytosol] + linolenoyl-CoA [cytosol]
   Genes: CPT1B

247. (reversible) (No2)
   0.0057438 prot_Q8TCG5 [extracellular] + pmet_HMR_2711_REV [cytosol] => CoA [cytosol] + octadecatrienoylcarnitine [cytosol]
   Genes: CPT1C

248. (reversible) (No3)
   0.0057438 prot_Q92523 [extracellular] + pmet_HMR_2711_REV [cytosol] => CoA [cytosol] + octadecatrienoylcarnitine [cytosol]
   Genes: CPT1B

249. (No2)
   0.0057438 prot_Q8TCG5 [extracellular] + pmet_HMR_2702 [cytosol] => docosanoyl-CoA [cytosol] + L-carnitine [cytosol]
   Genes: CPT1C

250. (No3)
   0.0057438 prot_Q92523 [extracellular] + pmet_HMR_2702 [cytosol] => docosanoyl-CoA [cytosol] + L-carnitine [cytosol]
   Genes: CPT1B

251. (reversible) (No2)
   0.0057438 prot_Q8TCG5 [extracellular] + pmet_HMR_2702_REV [cytosol] => CoA [cytosol] + docosanoylcarnitine [cytosol]
   Genes: CPT1C

252. (reversible) (No3)
   0.0057438 prot_Q92523 [extracellular] + pmet_HMR_2702_REV [cytosol] => CoA [cytosol] + docosanoylcarnitine [cytosol]
   Genes: CPT1B

253. (No2)
   0.0057438 prot_Q8TCG5 [extracellular] + pmet_HMR_2699 [cytosol] => heneicosanoyl-CoA [cytosol] + L-carnitine [cytosol]
   Genes: CPT1C

254. (No3)
   0.0057438 prot_Q92523 [extracellular] + pmet_HMR_2699 [cytosol] => heneicosanoyl-CoA [cytosol] + L-carnitine [cytosol]
   Genes: CPT1B

255. (reversible) (No2)
   0.0057438 prot_Q8TCG5 [extracellular] + pmet_HMR_2699_REV [cytosol] => CoA [cytosol] + heneicosanoylcarnitine [cytosol]
   Genes: CPT1C

256. (reversible) (No3)
   0.0057438 prot_Q92523 [extracellular] + pmet_HMR_2699_REV [cytosol] => CoA [cytosol] + heneicosanoylcarnitine [cytosol]
   Genes: CPT1B

257. (No2)
   0.0057438 prot_Q8TCG5 [extracellular] + pmet_HMR_2678 [cytosol] => eicosanoyl-CoA [cytosol] + L-carnitine [cytosol]
   Genes: CPT1C

258. (No3)
   0.0057438 prot_Q92523 [extracellular] + pmet_HMR_2678 [cytosol] => eicosanoyl-CoA [cytosol] + L-carnitine [cytosol]
   Genes: CPT1B

259. (reversible) (No2)
   0.0057438 prot_Q8TCG5 [extracellular] + pmet_HMR_2678_REV [cytosol] => CoA [cytosol] + eicosanoylcarnitine [cytosol]
   Genes: CPT1C

260. (reversible) (No3)
   0.0057438 prot_Q92523 [extracellular] + pmet_HMR_2678_REV [cytosol] => CoA [cytosol] + eicosanoylcarnitine [cytosol]
   Genes: CPT1B

261. (No2)
   0.0057438 prot_Q8TCG5 [extracellular] + pmet_HMR_2675 [cytosol] => L-carnitine [cytosol] + nonadecanoyl-CoA [cytosol]
   Genes: CPT1C

262. (No3)
   0.0057438 prot_Q92523 [extracellular] + pmet_HMR_2675 [cytosol] => L-carnitine [cytosol] + nonadecanoyl-CoA [cytosol]
   Genes: CPT1B

263. (reversible) (No2)
   0.0057438 prot_Q8TCG5 [extracellular] + pmet_HMR_2675_REV [cytosol] => CoA [cytosol] + nonadecanoylcarnitine [cytosol]
   Genes: CPT1C

264. (reversible) (No3)
   0.0057438 prot_Q92523 [extracellular] + pmet_HMR_2675_REV [cytosol] => CoA [cytosol] + nonadecanoylcarnitine [cytosol]
   Genes: CPT1B

265. (No2)
   0.0057438 prot_Q8TCG5 [extracellular] + pmet_HMR_2663 [cytosol] => L-carnitine [cytosol] + oleoyl-CoA [cytosol]
   Genes: CPT1C

266. (No3)
   0.0057438 prot_Q92523 [extracellular] + pmet_HMR_2663 [cytosol] => L-carnitine [cytosol] + oleoyl-CoA [cytosol]
   Genes: CPT1B

267. (reversible) (No2)
   0.0057438 prot_Q8TCG5 [extracellular] + pmet_HMR_2663_REV [cytosol] => CoA [cytosol] + L-oleoylcarnitine [cytosol]
   Genes: CPT1C

268. (reversible) (No3)
   0.0057438 prot_Q92523 [extracellular] + pmet_HMR_2663_REV [cytosol] => CoA [cytosol] + L-oleoylcarnitine [cytosol]
   Genes: CPT1B

269. (No2)
   0.0057438 prot_Q8TCG5 [extracellular] + pmet_HMR_2660 [cytosol] => cis-vaccenoyl-CoA [cytosol] + L-carnitine [cytosol]
   Genes: CPT1C

270. (No3)
   0.0057438 prot_Q92523 [extracellular] + pmet_HMR_2660 [cytosol] => cis-vaccenoyl-CoA [cytosol] + L-carnitine [cytosol]
   Genes: CPT1B

271. (reversible) (No2)
   0.0057438 prot_Q8TCG5 [extracellular] + pmet_HMR_2660_REV [cytosol] => CoA [cytosol] + octadecenoylcarnitine(7) [cytosol]
   Genes: CPT1C

272. (reversible) (No3)
   0.0057438 prot_Q92523 [extracellular] + pmet_HMR_2660_REV [cytosol] => CoA [cytosol] + octadecenoylcarnitine(7) [cytosol]
   Genes: CPT1B

273. (No2)
   0.0057438 prot_Q8TCG5 [extracellular] + pmet_HMR_2654 [cytosol] => L-carnitine [cytosol] + stearoyl-CoA [cytosol]
   Genes: CPT1C

274. (No3)
   0.0057438 prot_Q92523 [extracellular] + pmet_HMR_2654 [cytosol] => L-carnitine [cytosol] + stearoyl-CoA [cytosol]
   Genes: CPT1B

275. (reversible) (No2)
   0.0057438 prot_Q8TCG5 [extracellular] + pmet_HMR_2654_REV [cytosol] => CoA [cytosol] + stearoylcarnitine [cytosol]
   Genes: CPT1C

276. (reversible) (No3)
   0.0057438 prot_Q92523 [extracellular] + pmet_HMR_2654_REV [cytosol] => CoA [cytosol] + stearoylcarnitine [cytosol]
   Genes: CPT1B

277. (No2)
   0.0057438 prot_Q8TCG5 [extracellular] + pmet_HMR_2642 [cytosol] => heptadecanoyl-CoA [cytosol] + L-carnitine [cytosol]
   Genes: CPT1C

278. (No3)
   0.0057438 prot_Q92523 [extracellular] + pmet_HMR_2642 [cytosol] => heptadecanoyl-CoA [cytosol] + L-carnitine [cytosol]
   Genes: CPT1B

279. (reversible) (No2)
   0.0057438 prot_Q8TCG5 [extracellular] + pmet_HMR_2642_REV [cytosol] => CoA [cytosol] + heptadecanoylcarnitine [cytosol]
   Genes: CPT1C

280. (reversible) (No3)
   0.0057438 prot_Q92523 [extracellular] + pmet_HMR_2642_REV [cytosol] => CoA [cytosol] + heptadecanoylcarnitine [cytosol]
   Genes: CPT1B

281. (No2)
   0.0057438 prot_Q8TCG5 [extracellular] + pmet_HMR_2636 [cytosol] => L-carnitine [cytosol] + palmitoleoyl-CoA [cytosol]
   Genes: CPT1C

282. (No3)
   0.0057438 prot_Q92523 [extracellular] + pmet_HMR_2636 [cytosol] => L-carnitine [cytosol] + palmitoleoyl-CoA [cytosol]
   Genes: CPT1B

283. (reversible) (No2)
   0.0057438 prot_Q8TCG5 [extracellular] + pmet_HMR_2636_REV [cytosol] => CoA [cytosol] + palmitoleoyl-carnitine [cytosol]
   Genes: CPT1C

284. (reversible) (No3)
   0.0057438 prot_Q92523 [extracellular] + pmet_HMR_2636_REV [cytosol] => CoA [cytosol] + palmitoleoyl-carnitine [cytosol]
   Genes: CPT1B

285. (No2)
   0.0057438 prot_Q8TCG5 [extracellular] + pmet_HMR_2626 [cytosol] => L-carnitine [cytosol] + palmitoyl-CoA [cytosol]
   Genes: CPT1C

286. (No3)
   0.0057438 prot_Q92523 [extracellular] + pmet_HMR_2626 [cytosol] => L-carnitine [cytosol] + palmitoyl-CoA [cytosol]
   Genes: CPT1B

287. (reversible) (No2)
   0.0057438 prot_Q8TCG5 [extracellular] + pmet_HMR_2626_REV [cytosol] => CoA [cytosol] + L-palmitoylcarnitine [cytosol]
   Genes: CPT1C

288. (reversible) (No3)
   0.0057438 prot_Q92523 [extracellular] + pmet_HMR_2626_REV [cytosol] => CoA [cytosol] + L-palmitoylcarnitine [cytosol]
   Genes: CPT1B

289. (No2)
   0.0057438 prot_Q8TCG5 [extracellular] + pmet_HMR_2623 [cytosol] => L-carnitine [cytosol] + pentadecanoyl-CoA [cytosol]
   Genes: CPT1C

290. (No3)
   0.0057438 prot_Q92523 [extracellular] + pmet_HMR_2623 [cytosol] => L-carnitine [cytosol] + pentadecanoyl-CoA [cytosol]
   Genes: CPT1B

291. (reversible) (No2)
   0.0057438 prot_Q8TCG5 [extracellular] + pmet_HMR_2623_REV [cytosol] => CoA [cytosol] + pentadecanoylcarnitine [cytosol]
   Genes: CPT1C

292. (reversible) (No3)
   0.0057438 prot_Q92523 [extracellular] + pmet_HMR_2623_REV [cytosol] => CoA [cytosol] + pentadecanoylcarnitine [cytosol]
   Genes: CPT1B

293. (No2)
   0.0057438 prot_Q8TCG5 [extracellular] + pmet_HMR_2608 [cytosol] => L-carnitine [cytosol] + myristoyl-CoA [cytosol]
   Genes: CPT1C

294. (No3)
   0.0057438 prot_Q92523 [extracellular] + pmet_HMR_2608 [cytosol] => L-carnitine [cytosol] + myristoyl-CoA [cytosol]
   Genes: CPT1B

295. (reversible) (No2)
   0.0057438 prot_Q8TCG5 [extracellular] + pmet_HMR_2608_REV [cytosol] => CoA [cytosol] + tetradecanoylcarnitine [cytosol]
   Genes: CPT1C

296. (reversible) (No3)
   0.0057438 prot_Q92523 [extracellular] + pmet_HMR_2608_REV [cytosol] => CoA [cytosol] + tetradecanoylcarnitine [cytosol]
   Genes: CPT1B

297. (No2)
   0.0057438 prot_Q8TCG5 [extracellular] + pmet_HMR_2605 [cytosol] => L-carnitine [cytosol] + tridecanoyl-CoA [cytosol]
   Genes: CPT1C

298. (No3)
   0.0057438 prot_Q92523 [extracellular] + pmet_HMR_2605 [cytosol] => L-carnitine [cytosol] + tridecanoyl-CoA [cytosol]
   Genes: CPT1B

299. (reversible) (No2)
   0.0057438 prot_Q8TCG5 [extracellular] + pmet_HMR_2605_REV [cytosol] => CoA [cytosol] + tridecanoylcarnitine [cytosol]
   Genes: CPT1C

300. (reversible) (No3)
   0.0057438 prot_Q92523 [extracellular] + pmet_HMR_2605_REV [cytosol] => CoA [cytosol] + tridecanoylcarnitine [cytosol]
   Genes: CPT1B

301. (No2)
   0.0057438 prot_Q8TCG5 [extracellular] + pmet_HMR_2602 [cytosol] => lauroyl-CoA [cytosol] + L-carnitine [cytosol]
   Genes: CPT1C

302. (No3)
   0.0057438 prot_Q92523 [extracellular] + pmet_HMR_2602 [cytosol] => lauroyl-CoA [cytosol] + L-carnitine [cytosol]
   Genes: CPT1B

303. (reversible) (No2)
   0.0057438 prot_Q8TCG5 [extracellular] + pmet_HMR_2602_REV [cytosol] => CoA [cytosol] + dodecanoylcarnitine [cytosol]
   Genes: CPT1C

304. (reversible) (No3)
   0.0057438 prot_Q92523 [extracellular] + pmet_HMR_2602_REV [cytosol] => CoA [cytosol] + dodecanoylcarnitine [cytosol]
   Genes: CPT1B

305. (No2)
   0.0057438 prot_Q8TCG5 [extracellular] + pmet_HMR_2599 [cytosol] => L-carnitine [cytosol] + malonyl-CoA [cytosol]
   Genes: CPT1C

306. (No3)
   0.0057438 prot_Q92523 [extracellular] + pmet_HMR_2599 [cytosol] => L-carnitine [cytosol] + malonyl-CoA [cytosol]
   Genes: CPT1B

307. (reversible) (No2)
   0.0057438 prot_Q8TCG5 [extracellular] + pmet_HMR_2599_REV [cytosol] => CoA [cytosol] + malonyl-carnitin [cytosol]
   Genes: CPT1C

308. (reversible) (No3)
   0.0057438 prot_Q92523 [extracellular] + pmet_HMR_2599_REV [cytosol] => CoA [cytosol] + malonyl-carnitin [cytosol]
   Genes: CPT1B

309. (No2)
   0.0057438 prot_Q8TCG5 [extracellular] + pmet_HMR_2594 [cytosol] => L-carnitine [cytosol] + propanoyl-CoA [cytosol]
   Genes: CPT1C

310. (No3)
   0.0057438 prot_Q92523 [extracellular] + pmet_HMR_2594 [cytosol] => L-carnitine [cytosol] + propanoyl-CoA [cytosol]
   Genes: CPT1B

311. (reversible) (No2)
   0.0057438 prot_Q8TCG5 [extracellular] + pmet_HMR_2594_REV [cytosol] => CoA [cytosol] + O-propanoylcarnitine [cytosol]
   Genes: CPT1C

312. (reversible) (No3)
   0.0057438 prot_Q92523 [extracellular] + pmet_HMR_2594_REV [cytosol] => CoA [cytosol] + O-propanoylcarnitine [cytosol]
   Genes: CPT1B

313. (No2)
   0.0057438 prot_Q8TCG5 [extracellular] + pmet_HMR_2591 [cytosol] => acetyl-CoA [cytosol] + L-carnitine [cytosol]
   Genes: CPT1C

314. (No3)
   0.0057438 prot_Q92523 [extracellular] + pmet_HMR_2591 [cytosol] => acetyl-CoA [cytosol] + L-carnitine [cytosol]
   Genes: CPT1B

315. (reversible) (No2)
   0.0057438 prot_Q8TCG5 [extracellular] + pmet_HMR_2591_REV [cytosol] => CoA [cytosol] + O-acetylcarnitine [cytosol]
   Genes: CPT1C

316. (reversible) (No3)
   0.0057438 prot_Q92523 [extracellular] + pmet_HMR_2591_REV [cytosol] => CoA [cytosol] + O-acetylcarnitine [cytosol]
   Genes: CPT1B

317. (reversible) (No2)
   0.0057438 prot_Q8TCG5 [extracellular] + pmet_HMR_2877_REV [cytosol] => 12,15,18,21-tetracosatetraenoyl-CoA [cytosol] + L-carnitine [cytosol]
   Genes: CPT1C

318. (reversible) (No3)
   0.0057438 prot_Q92523 [extracellular] + pmet_HMR_2877_REV [cytosol] => 12,15,18,21-tetracosatetraenoyl-CoA [cytosol] + L-carnitine [cytosol]
   Genes: CPT1B

319. (No2)
   0.0057438 prot_Q8TCG5 [extracellular] + pmet_HMR_2877 [cytosol] => 12,15,18,21-tetracosatetraenoylcarnitine [cytosol] + CoA [cytosol]
   Genes: CPT1C

320. (No3)
   0.0057438 prot_Q92523 [extracellular] + pmet_HMR_2877 [cytosol] => 12,15,18,21-tetracosatetraenoylcarnitine [cytosol] + CoA [cytosol]
   Genes: CPT1B

321. (reversible) (No2)
   0.0057438 prot_Q8TCG5 [extracellular] + pmet_HMR_2774_REV [cytosol] => 10,13,16-docosatrienoyl-CoA [cytosol] + L-carnitine [cytosol]
   Genes: CPT1C

322. (reversible) (No3)
   0.0057438 prot_Q92523 [extracellular] + pmet_HMR_2774_REV [cytosol] => 10,13,16-docosatrienoyl-CoA [cytosol] + L-carnitine [cytosol]
   Genes: CPT1B

323. (No2)
   0.0057438 prot_Q8TCG5 [extracellular] + pmet_HMR_2774 [cytosol] => 10,13,16-docosatrienoylcarnitine [cytosol] + CoA [cytosol]
   Genes: CPT1C

324. (No3)
   0.0057438 prot_Q92523 [extracellular] + pmet_HMR_2774 [cytosol] => 10,13,16-docosatrienoylcarnitine [cytosol] + CoA [cytosol]
   Genes: CPT1B

325. (reversible) (No2)
   0.0057438 prot_Q8TCG5 [extracellular] + pmet_HMR_2771_REV [cytosol] => (13Z,16Z)-docosadienoyl-CoA [cytosol] + L-carnitine [cytosol]
   Genes: CPT1C

326. (reversible) (No3)
   0.0057438 prot_Q92523 [extracellular] + pmet_HMR_2771_REV [cytosol] => (13Z,16Z)-docosadienoyl-CoA [cytosol] + L-carnitine [cytosol]
   Genes: CPT1B

327. (No2)
   0.0057438 prot_Q8TCG5 [extracellular] + pmet_HMR_2771 [cytosol] => (13Z,16Z)-docosadienoylcarnitine [cytosol] + CoA [cytosol] + H+ [cytosol]
   Genes: CPT1C

328. (No3)
   0.0057438 prot_Q92523 [extracellular] + pmet_HMR_2771 [cytosol] => (13Z,16Z)-docosadienoylcarnitine [cytosol] + CoA [cytosol] + H+ [cytosol]
   Genes: CPT1B

329. (reversible) (No2)
   0.0057438 prot_Q8TCG5 [extracellular] + pmet_HMR_2768_REV [cytosol] => (11Z,14Z)-eicosadienoyl-CoA [cytosol] + L-carnitine [cytosol]
   Genes: CPT1C

330. (reversible) (No3)
   0.0057438 prot_Q92523 [extracellular] + pmet_HMR_2768_REV [cytosol] => (11Z,14Z)-eicosadienoyl-CoA [cytosol] + L-carnitine [cytosol]
   Genes: CPT1B

331. (No2)
   0.0057438 prot_Q8TCG5 [extracellular] + pmet_HMR_2768 [cytosol] => CoA [cytosol] + eicosadienoylcarnitine [cytosol]
   Genes: CPT1C

332. (No3)
   0.0057438 prot_Q92523 [extracellular] + pmet_HMR_2768 [cytosol] => CoA [cytosol] + eicosadienoylcarnitine [cytosol]
   Genes: CPT1B

333. (reversible) (No2)
   0.0057438 prot_Q8TCG5 [extracellular] + pmet_HMR_2762_REV [cytosol] => (4Z,7Z,10Z,13Z,16Z)-docosapentaenoyl-CoA [cytosol] + L-carnitine [cytosol]
   Genes: CPT1C

334. (reversible) (No3)
   0.0057438 prot_Q92523 [extracellular] + pmet_HMR_2762_REV [cytosol] => (4Z,7Z,10Z,13Z,16Z)-docosapentaenoyl-CoA [cytosol] + L-carnitine [cytosol]
   Genes: CPT1B

335. (No2)
   0.0057438 prot_Q8TCG5 [extracellular] + pmet_HMR_2762 [cytosol] => (4Z,7Z,10Z,13Z,16Z)-docosapentaenoylcarnitine [cytosol] + CoA [cytosol]
   Genes: CPT1C

336. (No3)
   0.0057438 prot_Q92523 [extracellular] + pmet_HMR_2762 [cytosol] => (4Z,7Z,10Z,13Z,16Z)-docosapentaenoylcarnitine [cytosol] + CoA [cytosol]
   Genes: CPT1B

337. (reversible) (No2)
   0.0057438 prot_Q8TCG5 [extracellular] + pmet_HMR_2759_REV [cytosol] => (7Z,10Z,13Z,16Z)-docosatetraenoyl-CoA [cytosol] + L-carnitine [cytosol]
   Genes: CPT1C

338. (reversible) (No3)
   0.0057438 prot_Q92523 [extracellular] + pmet_HMR_2759_REV [cytosol] => (7Z,10Z,13Z,16Z)-docosatetraenoyl-CoA [cytosol] + L-carnitine [cytosol]
   Genes: CPT1B

339. (No2)
   0.0057438 prot_Q8TCG5 [extracellular] + pmet_HMR_2759 [cytosol] => CoA [cytosol] + ocosatetraenoylcarnitine [cytosol]
   Genes: CPT1C

340. (No3)
   0.0057438 prot_Q92523 [extracellular] + pmet_HMR_2759 [cytosol] => CoA [cytosol] + ocosatetraenoylcarnitine [cytosol]
   Genes: CPT1B

341. (reversible) (No2)
   0.0057438 prot_Q8TCG5 [extracellular] + pmet_HMR_2739_REV [cytosol] => 10,13,16,19-docosatetraenoyl-CoA [cytosol] + L-carnitine [cytosol]
   Genes: CPT1C

342. (reversible) (No3)
   0.0057438 prot_Q92523 [extracellular] + pmet_HMR_2739_REV [cytosol] => 10,13,16,19-docosatetraenoyl-CoA [cytosol] + L-carnitine [cytosol]
   Genes: CPT1B

343. (No2)
   0.0057438 prot_Q8TCG5 [extracellular] + pmet_HMR_2739 [cytosol] => 10,13,16,19-docosatetraenoylcarnitine [cytosol] + CoA [cytosol]
   Genes: CPT1C

344. (No3)
   0.0057438 prot_Q92523 [extracellular] + pmet_HMR_2739 [cytosol] => 10,13,16,19-docosatetraenoylcarnitine [cytosol] + CoA [cytosol]
   Genes: CPT1B

345. (reversible) (No2)
   0.0057438 prot_Q8TCG5 [extracellular] + pmet_HMR_2736_REV [cytosol] => 13,16,19-docosatrienoyl-CoA [cytosol] + L-carnitine [cytosol]
   Genes: CPT1C

346. (reversible) (No3)
   0.0057438 prot_Q92523 [extracellular] + pmet_HMR_2736_REV [cytosol] => 13,16,19-docosatrienoyl-CoA [cytosol] + L-carnitine [cytosol]
   Genes: CPT1B

347. (No2)
   0.0057438 prot_Q8TCG5 [extracellular] + pmet_HMR_2736 [cytosol] => 13,16,19-docosatrienoylcarnitine [cytosol] + CoA [cytosol]
   Genes: CPT1C

348. (No3)
   0.0057438 prot_Q92523 [extracellular] + pmet_HMR_2736 [cytosol] => 13,16,19-docosatrienoylcarnitine [cytosol] + CoA [cytosol]
   Genes: CPT1B

349. (reversible) (No2)
   0.0057438 prot_Q8TCG5 [extracellular] + pmet_HMR_2733_REV [cytosol] => (11Z,14Z,17Z)-eicosatrienoyl-CoA [cytosol] + L-carnitine [cytosol]
   Genes: CPT1C

350. (reversible) (No3)
   0.0057438 prot_Q92523 [extracellular] + pmet_HMR_2733_REV [cytosol] => (11Z,14Z,17Z)-eicosatrienoyl-CoA [cytosol] + L-carnitine [cytosol]
   Genes: CPT1B

351. (No2)
   0.0057438 prot_Q8TCG5 [extracellular] + pmet_HMR_2733 [cytosol] => (11Z,14Z,17Z)-eicosatrienoylcarnitine [cytosol] + CoA [cytosol]
   Genes: CPT1C

352. (No3)
   0.0057438 prot_Q92523 [extracellular] + pmet_HMR_2733 [cytosol] => (11Z,14Z,17Z)-eicosatrienoylcarnitine [cytosol] + CoA [cytosol]
   Genes: CPT1B

353. (reversible) (No2)
   0.0057438 prot_Q8TCG5 [extracellular] + pmet_HMR_2730_REV [cytosol] => (4Z,7Z,10Z,13Z,16Z,19Z)-docosahexaenoyl-CoA [cytosol] + L-carnitine [cytosol]
   Genes: CPT1C

354. (reversible) (No3)
   0.0057438 prot_Q92523 [extracellular] + pmet_HMR_2730_REV [cytosol] => (4Z,7Z,10Z,13Z,16Z,19Z)-docosahexaenoyl-CoA [cytosol] + L-carnitine [cytosol]
   Genes: CPT1B

355. (No2)
   0.0057438 prot_Q8TCG5 [extracellular] + pmet_HMR_2730 [cytosol] => CoA [cytosol] + docosahexaenoylcarnitine [cytosol]
   Genes: CPT1C

356. (No3)
   0.0057438 prot_Q92523 [extracellular] + pmet_HMR_2730 [cytosol] => CoA [cytosol] + docosahexaenoylcarnitine [cytosol]
   Genes: CPT1B

357. (reversible) (No2)
   0.0057438 prot_Q8TCG5 [extracellular] + pmet_HMR_2726_REV [cytosol] => (7Z,10Z,13Z,16Z,19Z)-docosapentaenoyl-CoA [cytosol] + L-carnitine [cytosol]
   Genes: CPT1C

358. (reversible) (No3)
   0.0057438 prot_Q92523 [extracellular] + pmet_HMR_2726_REV [cytosol] => (7Z,10Z,13Z,16Z,19Z)-docosapentaenoyl-CoA [cytosol] + L-carnitine [cytosol]
   Genes: CPT1B

359. (No2)
   0.0057438 prot_Q8TCG5 [extracellular] + pmet_HMR_2726 [cytosol] => (7Z,10Z,13Z,16Z,19Z)-docosapentaenoylcarnitine [cytosol] + CoA [cytosol]
   Genes: CPT1C

360. (No3)
   0.0057438 prot_Q92523 [extracellular] + pmet_HMR_2726 [cytosol] => (7Z,10Z,13Z,16Z,19Z)-docosapentaenoylcarnitine [cytosol] + CoA [cytosol]
   Genes: CPT1B

361. (reversible) (No2)
   0.0057438 prot_Q8TCG5 [extracellular] + pmet_HMR_2720_REV [cytosol] => (5Z,8Z,11Z,14Z,17Z)-eicosapentaenoyl-CoA [cytosol] + L-carnitine [cytosol]
   Genes: CPT1C

362. (reversible) (No3)
   0.0057438 prot_Q92523 [extracellular] + pmet_HMR_2720_REV [cytosol] => (5Z,8Z,11Z,14Z,17Z)-eicosapentaenoyl-CoA [cytosol] + L-carnitine [cytosol]
   Genes: CPT1B

363. (No2)
   0.0057438 prot_Q8TCG5 [extracellular] + pmet_HMR_2720 [cytosol] => (5Z,8Z,11Z,14Z,17Z)-eicosapentaenoylcarnitine [cytosol] + CoA [cytosol]
   Genes: CPT1C

364. (No3)
   0.0057438 prot_Q92523 [extracellular] + pmet_HMR_2720 [cytosol] => (5Z,8Z,11Z,14Z,17Z)-eicosapentaenoylcarnitine [cytosol] + CoA [cytosol]
   Genes: CPT1B

365. (reversible) (No2)
   0.0057438 prot_Q8TCG5 [extracellular] + pmet_HMR_2717_REV [cytosol] => (8Z,11Z,14Z,17Z)-eicosatetraenoyl-CoA [cytosol] + L-carnitine [cytosol]
   Genes: CPT1C

366. (reversible) (No3)
   0.0057438 prot_Q92523 [extracellular] + pmet_HMR_2717_REV [cytosol] => (8Z,11Z,14Z,17Z)-eicosatetraenoyl-CoA [cytosol] + L-carnitine [cytosol]
   Genes: CPT1B

367. (No2)
   0.0057438 prot_Q8TCG5 [extracellular] + pmet_HMR_2717 [cytosol] => (8Z,11Z,14Z,17Z)-eicosatetraenoylcarnitine [cytosol] + CoA [cytosol]
   Genes: CPT1C

368. (No3)
   0.0057438 prot_Q92523 [extracellular] + pmet_HMR_2717 [cytosol] => (8Z,11Z,14Z,17Z)-eicosatetraenoylcarnitine [cytosol] + CoA [cytosol]
   Genes: CPT1B

369. (reversible) (No2)
   0.0057438 prot_Q8TCG5 [extracellular] + pmet_HMR_2714_REV [cytosol] => (6Z,9Z,12Z,15Z)-octadecatetraenoyl-CoA [cytosol] + L-carnitine [cytosol]
   Genes: CPT1C

370. (reversible) (No3)
   0.0057438 prot_Q92523 [extracellular] + pmet_HMR_2714_REV [cytosol] => (6Z,9Z,12Z,15Z)-octadecatetraenoyl-CoA [cytosol] + L-carnitine [cytosol]
   Genes: CPT1B

371. (No2)
   0.0057438 prot_Q8TCG5 [extracellular] + pmet_HMR_2714 [cytosol] => (6Z,9Z,12Z,15Z)-octadecatetraenoylcarnitine [cytosol] + CoA [cytosol]
   Genes: CPT1C

372. (No3)
   0.0057438 prot_Q92523 [extracellular] + pmet_HMR_2714 [cytosol] => (6Z,9Z,12Z,15Z)-octadecatetraenoylcarnitine [cytosol] + CoA [cytosol]
   Genes: CPT1B

373. (reversible) (No2)
   0.0057438 prot_Q8TCG5 [extracellular] + pmet_HMR_2708_REV [cytosol] => (11Z)-docosenoyl-CoA [cytosol] + L-carnitine [cytosol]
   Genes: CPT1C

374. (reversible) (No3)
   0.0057438 prot_Q92523 [extracellular] + pmet_HMR_2708_REV [cytosol] => (11Z)-docosenoyl-CoA [cytosol] + L-carnitine [cytosol]
   Genes: CPT1B

375. (No2)
   0.0057438 prot_Q8TCG5 [extracellular] + pmet_HMR_2708 [cytosol] => CoA [cytosol] + docosenoylcarnitine(11) [cytosol]
   Genes: CPT1C

376. (No3)
   0.0057438 prot_Q92523 [extracellular] + pmet_HMR_2708 [cytosol] => CoA [cytosol] + docosenoylcarnitine(11) [cytosol]
   Genes: CPT1B

377. (reversible) (No2)
   0.0057438 prot_Q8TCG5 [extracellular] + pmet_HMR_2705_REV [cytosol] => (13Z)-docosenoyl-CoA [cytosol] + L-carnitine [cytosol]
   Genes: CPT1C

378. (reversible) (No3)
   0.0057438 prot_Q92523 [extracellular] + pmet_HMR_2705_REV [cytosol] => (13Z)-docosenoyl-CoA [cytosol] + L-carnitine [cytosol]
   Genes: CPT1B

379. (No2)
   0.0057438 prot_Q8TCG5 [extracellular] + pmet_HMR_2705 [cytosol] => CoA [cytosol] + docosenoylcarnitine [cytosol]
   Genes: CPT1C

380. (No3)
   0.0057438 prot_Q92523 [extracellular] + pmet_HMR_2705 [cytosol] => CoA [cytosol] + docosenoylcarnitine [cytosol]
   Genes: CPT1B

381. (reversible) (No2)
   0.0057438 prot_Q8TCG5 [extracellular] + pmet_HMR_2693_REV [cytosol] => (5Z,8Z,11Z)-eicosatrienoyl-CoA [cytosol] + L-carnitine [cytosol]
   Genes: CPT1C

382. (reversible) (No3)
   0.0057438 prot_Q92523 [extracellular] + pmet_HMR_2693_REV [cytosol] => (5Z,8Z,11Z)-eicosatrienoyl-CoA [cytosol] + L-carnitine [cytosol]
   Genes: CPT1B

383. (No2)
   0.0057438 prot_Q8TCG5 [extracellular] + pmet_HMR_2693 [cytosol] => (5Z,8Z,11Z)-eicosatrienoylcarnitine [cytosol] + CoA [cytosol]
   Genes: CPT1C

384. (No3)
   0.0057438 prot_Q92523 [extracellular] + pmet_HMR_2693 [cytosol] => (5Z,8Z,11Z)-eicosatrienoylcarnitine [cytosol] + CoA [cytosol]
   Genes: CPT1B

385. (reversible) (No2)
   0.0057438 prot_Q8TCG5 [extracellular] + pmet_HMR_2690_REV [cytosol] => (8Z,11Z)-eicosadienoyl-CoA [cytosol] + L-carnitine [cytosol]
   Genes: CPT1C

386. (reversible) (No3)
   0.0057438 prot_Q92523 [extracellular] + pmet_HMR_2690_REV [cytosol] => (8Z,11Z)-eicosadienoyl-CoA [cytosol] + L-carnitine [cytosol]
   Genes: CPT1B

387. (No2)
   0.0057438 prot_Q8TCG5 [extracellular] + pmet_HMR_2690 [cytosol] => (8Z,11Z)-eicosadienoylcarnitine [cytosol] + CoA [cytosol]
   Genes: CPT1C

388. (No3)
   0.0057438 prot_Q92523 [extracellular] + pmet_HMR_2690 [cytosol] => (8Z,11Z)-eicosadienoylcarnitine [cytosol] + CoA [cytosol]
   Genes: CPT1B

389. (reversible) (No2)
   0.0057438 prot_Q8TCG5 [extracellular] + pmet_HMR_2687_REV [cytosol] => 9-eicosenoyl-CoA [cytosol] + L-carnitine [cytosol]
   Genes: CPT1C

390. (reversible) (No3)
   0.0057438 prot_Q92523 [extracellular] + pmet_HMR_2687_REV [cytosol] => 9-eicosenoyl-CoA [cytosol] + L-carnitine [cytosol]
   Genes: CPT1B

391. (No2)
   0.0057438 prot_Q8TCG5 [extracellular] + pmet_HMR_2687 [cytosol] => CoA [cytosol] + eicosenoylcarnitine(11) [cytosol]
   Genes: CPT1C

392. (No3)
   0.0057438 prot_Q92523 [extracellular] + pmet_HMR_2687 [cytosol] => CoA [cytosol] + eicosenoylcarnitine(11) [cytosol]
   Genes: CPT1B

393. (reversible) (No2)
   0.0057438 prot_Q8TCG5 [extracellular] + pmet_HMR_2684_REV [cytosol] => (11Z)-eicosenoyl-CoA [cytosol] + L-carnitine [cytosol]
   Genes: CPT1C

394. (reversible) (No3)
   0.0057438 prot_Q92523 [extracellular] + pmet_HMR_2684_REV [cytosol] => (11Z)-eicosenoyl-CoA [cytosol] + L-carnitine [cytosol]
   Genes: CPT1B

395. (No2)
   0.0057438 prot_Q8TCG5 [extracellular] + pmet_HMR_2684 [cytosol] => CoA [cytosol] + eicosenoylcarnitine(9) [cytosol]
   Genes: CPT1C

396. (No3)
   0.0057438 prot_Q92523 [extracellular] + pmet_HMR_2684 [cytosol] => CoA [cytosol] + eicosenoylcarnitine(9) [cytosol]
   Genes: CPT1B

397. (reversible) (No2)
   0.0057438 prot_Q8TCG5 [extracellular] + pmet_HMR_2681_REV [cytosol] => (13Z)-eicosenoyl-CoA [cytosol] + L-carnitine [cytosol]
   Genes: CPT1C

398. (reversible) (No3)
   0.0057438 prot_Q92523 [extracellular] + pmet_HMR_2681_REV [cytosol] => (13Z)-eicosenoyl-CoA [cytosol] + L-carnitine [cytosol]
   Genes: CPT1B

399. (No2)
   0.0057438 prot_Q8TCG5 [extracellular] + pmet_HMR_2681 [cytosol] => CoA [cytosol] + eicosenoylcarnitine(7) [cytosol]
   Genes: CPT1C

400. (No3)
   0.0057438 prot_Q92523 [extracellular] + pmet_HMR_2681 [cytosol] => CoA [cytosol] + eicosenoylcarnitine(7) [cytosol]
   Genes: CPT1B

401. (reversible) (No2)
   0.0057438 prot_Q8TCG5 [extracellular] + pmet_HMR_2672_REV [cytosol] => (6Z,9Z)-octadecadienoyl-CoA [cytosol] + L-carnitine [cytosol]
   Genes: CPT1C

402. (reversible) (No3)
   0.0057438 prot_Q92523 [extracellular] + pmet_HMR_2672_REV [cytosol] => (6Z,9Z)-octadecadienoyl-CoA [cytosol] + L-carnitine [cytosol]
   Genes: CPT1B

403. (No2)
   0.0057438 prot_Q8TCG5 [extracellular] + pmet_HMR_2672 [cytosol] => (6Z,9Z)-octadecadienoylcarnitine [cytosol] + CoA [cytosol]
   Genes: CPT1C

404. (No3)
   0.0057438 prot_Q92523 [extracellular] + pmet_HMR_2672 [cytosol] => (6Z,9Z)-octadecadienoylcarnitine [cytosol] + CoA [cytosol]
   Genes: CPT1B

405. (reversible) (No2)
   0.0057438 prot_Q8TCG5 [extracellular] + pmet_HMR_2669_REV [cytosol] => (7Z)-octadecenoyl-CoA [cytosol] + L-carnitine [cytosol]
   Genes: CPT1C

406. (reversible) (No3)
   0.0057438 prot_Q92523 [extracellular] + pmet_HMR_2669_REV [cytosol] => (7Z)-octadecenoyl-CoA [cytosol] + L-carnitine [cytosol]
   Genes: CPT1B

407. (No2)
   0.0057438 prot_Q8TCG5 [extracellular] + pmet_HMR_2669 [cytosol] => CoA [cytosol] + octadecenoylcarnitine(11) [cytosol]
   Genes: CPT1C

408. (No3)
   0.0057438 prot_Q92523 [extracellular] + pmet_HMR_2669 [cytosol] => CoA [cytosol] + octadecenoylcarnitine(11) [cytosol]
   Genes: CPT1B

409. (reversible) (No2)
   0.0057438 prot_Q8TCG5 [extracellular] + pmet_HMR_2666_REV [cytosol] => (9E)-octadecenoyl-CoA [cytosol] + L-carnitine [cytosol]
   Genes: CPT1C

410. (reversible) (No3)
   0.0057438 prot_Q92523 [extracellular] + pmet_HMR_2666_REV [cytosol] => (9E)-octadecenoyl-CoA [cytosol] + L-carnitine [cytosol]
   Genes: CPT1B

411. (No2)
   0.0057438 prot_Q8TCG5 [extracellular] + pmet_HMR_2666 [cytosol] => (9E)-octadecenoylcarnitine [cytosol] + CoA [cytosol]
   Genes: CPT1C

412. (No3)
   0.0057438 prot_Q92523 [extracellular] + pmet_HMR_2666 [cytosol] => (9E)-octadecenoylcarnitine [cytosol] + CoA [cytosol]
   Genes: CPT1B

413. (reversible) (No2)
   0.0057438 prot_Q8TCG5 [extracellular] + pmet_HMR_2657_REV [cytosol] => (13Z)-octadecenoyl-CoA [cytosol] + L-carnitine [cytosol]
   Genes: CPT1C

414. (reversible) (No3)
   0.0057438 prot_Q92523 [extracellular] + pmet_HMR_2657_REV [cytosol] => (13Z)-octadecenoyl-CoA [cytosol] + L-carnitine [cytosol]
   Genes: CPT1B

415. (No2)
   0.0057438 prot_Q8TCG5 [extracellular] + pmet_HMR_2657 [cytosol] => CoA [cytosol] + octadecenoylcarnitine(5) [cytosol]
   Genes: CPT1C

416. (No3)
   0.0057438 prot_Q92523 [extracellular] + pmet_HMR_2657 [cytosol] => CoA [cytosol] + octadecenoylcarnitine(5) [cytosol]
   Genes: CPT1B

417. (reversible) (No2)
   0.0057438 prot_Q8TCG5 [extracellular] + pmet_HMR_2651_REV [cytosol] => 9-heptadecenoyl-CoA [cytosol] + L-carnitine [cytosol]
   Genes: CPT1C

418. (reversible) (No3)
   0.0057438 prot_Q92523 [extracellular] + pmet_HMR_2651_REV [cytosol] => 9-heptadecenoyl-CoA [cytosol] + L-carnitine [cytosol]
   Genes: CPT1B

419. (No2)
   0.0057438 prot_Q8TCG5 [extracellular] + pmet_HMR_2651 [cytosol] => CoA [cytosol] + heptadecenoylcarnitine(8) [cytosol]
   Genes: CPT1C

420. (No3)
   0.0057438 prot_Q92523 [extracellular] + pmet_HMR_2651 [cytosol] => CoA [cytosol] + heptadecenoylcarnitine(8) [cytosol]
   Genes: CPT1B

421. (reversible) (No2)
   0.0057438 prot_Q8TCG5 [extracellular] + pmet_HMR_2648_REV [cytosol] => (10Z)-heptadecenoyl-CoA [cytosol] + L-carnitine [cytosol]
   Genes: CPT1C

422. (reversible) (No3)
   0.0057438 prot_Q92523 [extracellular] + pmet_HMR_2648_REV [cytosol] => (10Z)-heptadecenoyl-CoA [cytosol] + L-carnitine [cytosol]
   Genes: CPT1B

423. (No2)
   0.0057438 prot_Q8TCG5 [extracellular] + pmet_HMR_2648 [cytosol] => CoA [cytosol] + heptadecenoylcarnitine(7) [cytosol]
   Genes: CPT1C

424. (No3)
   0.0057438 prot_Q92523 [extracellular] + pmet_HMR_2648 [cytosol] => CoA [cytosol] + heptadecenoylcarnitine(7) [cytosol]
   Genes: CPT1B

425. (reversible) (No2)
   0.0057438 prot_Q8TCG5 [extracellular] + pmet_HMR_2633_REV [cytosol] => 7-hexadecenoyl-CoA [cytosol] + L-carnitine [cytosol]
   Genes: CPT1C

426. (reversible) (No3)
   0.0057438 prot_Q92523 [extracellular] + pmet_HMR_2633_REV [cytosol] => 7-hexadecenoyl-CoA [cytosol] + L-carnitine [cytosol]
   Genes: CPT1B

427. (No2)
   0.0057438 prot_Q8TCG5 [extracellular] + pmet_HMR_2633 [cytosol] => CoA [cytosol] + hexadecenoylcarnitine(9) [cytosol]
   Genes: CPT1C

428. (No3)
   0.0057438 prot_Q92523 [extracellular] + pmet_HMR_2633 [cytosol] => CoA [cytosol] + hexadecenoylcarnitine(9) [cytosol]
   Genes: CPT1B

429. (reversible) (No2)
   0.0057438 prot_Q8TCG5 [extracellular] + pmet_HMR_2620_REV [cytosol] => 5-tetradecenoyl-CoA [cytosol] + L-carnitine [cytosol]
   Genes: CPT1C

430. (reversible) (No3)
   0.0057438 prot_Q92523 [extracellular] + pmet_HMR_2620_REV [cytosol] => 5-tetradecenoyl-CoA [cytosol] + L-carnitine [cytosol]
   Genes: CPT1B

431. (No2)
   0.0057438 prot_Q8TCG5 [extracellular] + pmet_HMR_2620 [cytosol] => CoA [cytosol] + tetradecenoylcarnitine(9) [cytosol]
   Genes: CPT1C

432. (No3)
   0.0057438 prot_Q92523 [extracellular] + pmet_HMR_2620 [cytosol] => CoA [cytosol] + tetradecenoylcarnitine(9) [cytosol]
   Genes: CPT1B

433. (reversible) (No2)
   0.0057438 prot_Q8TCG5 [extracellular] + pmet_HMR_2614_REV [cytosol] => (7Z)-tetradecenoyl-CoA [cytosol] + L-carnitine [cytosol]
   Genes: CPT1C

434. (reversible) (No3)
   0.0057438 prot_Q92523 [extracellular] + pmet_HMR_2614_REV [cytosol] => (7Z)-tetradecenoyl-CoA [cytosol] + L-carnitine [cytosol]
   Genes: CPT1B

435. (No2)
   0.0057438 prot_Q8TCG5 [extracellular] + pmet_HMR_2614 [cytosol] => CoA [cytosol] + tetradecenoylcarnitine(7) [cytosol]
   Genes: CPT1C

436. (No3)
   0.0057438 prot_Q92523 [extracellular] + pmet_HMR_2614 [cytosol] => CoA [cytosol] + tetradecenoylcarnitine(7) [cytosol]
   Genes: CPT1B

437. (reversible) (No2)
   0.0057438 prot_Q8TCG5 [extracellular] + pmet_HMR_2611_REV [cytosol] => (9E)-tetradecenoyl-CoA [cytosol] + L-carnitine [cytosol]
   Genes: CPT1C

438. (reversible) (No3)
   0.0057438 prot_Q92523 [extracellular] + pmet_HMR_2611_REV [cytosol] => (9E)-tetradecenoyl-CoA [cytosol] + L-carnitine [cytosol]
   Genes: CPT1B

439. (No2)
   0.0057438 prot_Q8TCG5 [extracellular] + pmet_HMR_2611 [cytosol] => CoA [cytosol] + tetradecenoylcarnitine(5) [cytosol]
   Genes: CPT1C

440. (No3)
   0.0057438 prot_Q92523 [extracellular] + pmet_HMR_2611 [cytosol] => CoA [cytosol] + tetradecenoylcarnitine(5) [cytosol]
   Genes: CPT1B

441. (reversible) (No2)
   0.0057438 prot_Q8TCG5 [extracellular] + pmet_HMR_0159_REV [cytosol] => butyryl-CoA [cytosol] + L-carnitine [cytosol]
   Genes: CPT1C

442. (reversible) (No3)
   0.0057438 prot_Q92523 [extracellular] + pmet_HMR_0159_REV [cytosol] => butyryl-CoA [cytosol] + L-carnitine [cytosol]
   Genes: CPT1B

443. (No2)
   pmet_HMR_0159 [cytosol] + 0.0057438 prot_Q8TCG5 [extracellular] => CoA [cytosol] + O-butanoylcarnitine [cytosol]
   Genes: CPT1C

444. (No3)
   pmet_HMR_0159 [cytosol] + 0.0057438 prot_Q92523 [extracellular] => CoA [cytosol] + O-butanoylcarnitine [cytosol]
   Genes: CPT1B

Subsystem: Carnitine shuttle (cytosolic)